AGORA2 Streptococcus pneumoniae 4075 00: Galactose metabolism
Organism: Streptococcus pneumoniae 4075 00
10 reactions and 14 genes.

- H2O + Lactose 6-phosphate ⇌ 6-Phospho-D-galactose + D-glucose in the cytosol. 6-phospho-beta-galactosidase (EC 3.2.1.85), no gene assigned.
- H2O + Lactose 6-phosphate ⇌ 6-Phospho-D-galactose + beta D-glucose in the cytosol. 6-phospho-beta-galactosidase (EC 3.2.1.85), encoded by CN28_RS07380 or CN28_RS05410.
- 6-Phospho-D-galactose ⇌ D-Tagatose 6-phosphate in the cytosol. galactose-6-phosphate isomerase (EC 5.3.1.26), encoded by CN28_RS07415 or CN28_RS07410.
- H2O + Lactose → D-Galactose + D-glucose in the cytosol. b-galactosidase (EC 3.2.1.23), encoded by CN28_RS03470 or CN28_RS09085.
- ATP + D-Galactose → ADP + D-galactopyranose 1-phosphate + H+ in the cytosol. Galactokinase (EC 2.7.1.6), encoded by CN28_RS11335.
- D-galactopyranose 1-phosphate + H+ + UTP ⇌ Diphosphate + UDP-D-galactose(2-) in the cytosol. Galactose-1-Phosphate Uridylyltransferase (EC 2.7.7.10, 2.7.7.64), encoded by CN28_RS11230 or CN28_RS11330.
- UDPglucose ⇌ UDP-D-galactose(2-) in the cytosol. UDPglucose 4-Epimerase (EC 5.1.3.2), encoded by CN28_RS11225 or CN28_RS10250 or CN28_RS11400.
- D-galactopyranose 1-phosphate + UDPglucose ⇌ D-Glucose 1-phosphate + UDP-D-galactose(2-) in the cytosol. UDPglucose-Hexose-1-Phosphate Uridylyltransferase (EC 2.7.7.12), no gene assigned.
- D-Glucose 1-phosphate + H+ + UTP ⇌ Diphosphate + UDPglucose in the cytosol. UTP-Glucose-1-Phosphate Uridylyltransferase (EC 2.7.7.9), encoded by CN28_RS12830.
- D-Tagatose 1,6-biphosphate ⇌ Dihydroxyacetone phosphate + Glyceraldehyde 3-phosphate in the cytosol. Tagatose-bisphosphate aldolase (EC 4.1.2.40), encoded by CN28_RS07400.

Genes: CN28_RS07380, CN28_RS05410, CN28_RS07415, CN28_RS07410, CN28_RS11335, CN28_RS11230, CN28_RS11330, CN28_RS12830, CN28_RS03470, CN28_RS09085, CN28_RS07400, CN28_RS11225, CN28_RS10250, CN28_RS11400